Transport, Outer Membrane Porin in Succinivibrio dextrinosolvens DSM 3072
Subsystem of EMBL GEMs Succinivibrio dextrinosolvens DSM 3072, a genome-scale metabolic model of Succinivibrio dextrinosolvens DSM 3072. It holds 158 reactions and 9 genes.
The model file names no subsystems; reactions are grouped by the subsystem or pathway that their identifiers have in BiGG, VMH, KEGG or MetaCyc, so a group may be only a fragment of its pathway.

1. (S)-Propane-1,2-diol transport via diffusion (extracellular to periplasm)
   (S)-Propane-1,2-diol [extracellular space] ⇌ (S)-Propane-1,2-diol [periplasm]
   Genes: WP_078928874.1 or WP_078929469.1 or WP_078929643.1

2. Meso-2,6-Diaminoheptanedioate transport via diffusion (extracellular to periplasm)
   Meso-2,6-Diaminoheptanedioate [extracellular space] ⇌ Meso-2,6-Diaminoheptanedioate [periplasm]
   Genes: WP_078928463.1 or WP_078928874.1 or WP_078929469.1 or WP_078929643.1

3. Dihydroxyphenylacetaldehyde transport via diffusion (extracellular to periplasm)
   3,4-Dihydroxyphenylacetaldehyde [extracellular space] ⇌ 3,4-Dihydroxyphenylacetaldehyde [periplasm]
   Genes: WP_078928463.1 or WP_078928874.1 or WP_078929469.1 or WP_078929643.1

4. 3-hydroxypropionate transport via diffusion (extracellular to periplasm)
   3-Hydroxypropanoate [extracellular space] ⇌ 3-Hydroxypropanoate [periplasm]
   Genes: WP_078928874.1 or WP_078929469.1 or WP_078929643.1

5. LalaDgluMdap (tripeptide) transport via diffusion (extracellular to periplasm)
   L-alanine-D-glutamate-meso-2,6-diaminoheptanedioate [extracellular space] ⇌ L-alanine-D-glutamate-meso-2,6-diaminoheptanedioate [periplasm]
   Genes: WP_078928463.1 or WP_078928874.1 or WP_078929469.1 or WP_078929643.1

6. 3UMP transport via diffusion (extracellular to periplasm)
   3'-UMP [extracellular space] ⇌ 3'-UMP [periplasm]
   Genes: WP_078928463.1 or WP_078928874.1 or WP_078929469.1 or WP_078929643.1

7. LalaDgluMdapDala (pentapeptide) transport via diffusion (extracellular to periplasm)
   L-alanine-D-glutamate-meso-2,6-diaminoheptanedioate-D-alanine [extracellular space] ⇌ L-alanine-D-glutamate-meso-2,6-diaminoheptanedioate-D-alanine [periplasm]
   Genes: WP_078928463.1 or WP_078928874.1 or WP_078929469.1 or WP_078929643.1

8. 5-Dehydro-D-gluconate transport via diffusion (extracellular to periplasm)
   5-Dehydro-D-gluconate [extracellular space] ⇌ 5-Dehydro-D-gluconate [periplasm]
   Genes: WP_078928463.1 or WP_078928874.1 or WP_078929469.1 or WP_078929643.1

9. 4-aminobutyrate transport via diffusion (extracellular to periplasm)
   4-Aminobutanoate [extracellular space] ⇌ 4-Aminobutanoate [periplasm]
   Genes: WP_078928463.1 or WP_078928874.1 or WP_078929469.1 or WP_078929643.1

10. Acetaldehyde transport via diffusion (extracellular to periplasm)
   Acetaldehyde [extracellular space] ⇌ Acetaldehyde [periplasm]
   Genes: WP_078928463.1 or WP_078928874.1 or WP_078929469.1 or WP_078929643.1

11. N-acetyl-D-glucosamine 1-phosphate transport via diffusion (extracellular to periplasm)
   N-Acetyl-D-glucosamine 1-phosphate [extracellular space] ⇌ N-Acetyl-D-glucosamine 1-phosphate [periplasm]
   Genes: WP_078928463.1 or WP_078928874.1 or WP_078929469.1 or WP_078929643.1

12. Acetate transport via diffusion (extracellular to periplasm)
   Acetate [extracellular space] ⇌ Acetate [periplasm]
   Genes: WP_078928463.1 or WP_078928874.1 or WP_078928877.1 or WP_078929469.1 or WP_078929643.1

13. Adenine transport via diffusion (extracellular to periplasm)
   Adenine [extracellular space] ⇌ Adenine [periplasm]
   Genes: WP_078928463.1 or WP_078928874.1 or WP_078929469.1 or WP_078929643.1

14. Agmatine transport via diffusion (extracellular to periplasm)
   Agmatine [extracellular space] ⇌ Agmatine [periplasm]
   Genes: WP_078928463.1 or WP_078928874.1 or WP_078929469.1 or WP_078929643.1

15. D-alanyl-D-alanine (DalaDala) transport via diffusion (extracellular to periplasm)
   D-Alanyl-D-alanine [extracellular space] ⇌ D-Alanyl-D-alanine [periplasm]
   Genes: WP_078928463.1 or WP_078928874.1 or WP_078929469.1 or WP_078929643.1

16. L-alanine transport via diffusion (extracellular to periplasm)
   L-Alanine [extracellular space] ⇌ L-Alanine [periplasm]
   Genes: WP_078928463.1 or WP_078928874.1 or WP_078929469.1 or WP_078929643.1

17. Allantoin transport via diffusion (extracellular to periplasm)
   Allantoin [extracellular space] ⇌ Allantoin [periplasm]
   Genes: WP_078928874.1 or WP_078929469.1 or WP_078929643.1

18. GlcNAc-anhMurNAc transport via diffusion (extracellular to periplasm)
   N-Acetyl-D-glucosamine(anhydrous)N-Acetylmuramic acid [extracellular space] ⇌ N-Acetyl-D-glucosamine(anhydrous)N-Acetylmuramic acid [periplasm]
   Genes: WP_078928463.1 or WP_078928874.1 or WP_078929469.1 or WP_078929643.1

19. L-arabinose transport via diffusion (extracellular to periplasm)
   L-Arabinose [extracellular space] ⇌ L-Arabinose [periplasm]
   Genes: WP_078928463.1 or WP_078928874.1 or WP_078929469.1 or WP_078929643.1

20. L-arginine transport via diffusion (extracellular to periplasm)
   L-Arginine [extracellular space] ⇌ L-Arginine [periplasm]
   Genes: WP_078928463.1 or WP_078928874.1 or WP_078929469.1 or WP_078929643.1

21. L-asparagine transport via diffusion (extracellular to periplasm)
   L-Asparagine [extracellular space] ⇌ L-Asparagine [periplasm]
   Genes: WP_078928463.1 or WP_078928874.1 or WP_078929469.1 or WP_078929643.1

22. L-aspartate transport via diffusion (extracellular to periplasm)
   L-Aspartate [extracellular space] ⇌ L-Aspartate [periplasm]
   Genes: WP_078928463.1 or WP_078928874.1 or WP_078929469.1 or WP_078929643.1

23. Butyrate transport via diffusion (extracellular to periplasm)
   Butyrate (n-C4:0) [extracellular space] ⇌ Butyrate (n-C4:0) [periplasm]
   Genes: WP_078928463.1 or WP_078928874.1 or WP_078928877.1 or WP_078929469.1 or WP_078929643.1

24. Calcium (Ca+2) transport via diffusion (extracellular to periplasm), EC 3.6.3.8
   Calcium [extracellular space] ⇌ Calcium [periplasm]
   Genes: WP_078928463.1 or WP_078928874.1 or WP_078928877.1 or WP_078929469.1 or WP_078929643.1

25. Cadmium (Cd+2) transport via diffusion (extracellular to periplasm)
   Cadmium [extracellular space] ⇌ Cadmium [periplasm]
   Genes: WP_078928463.1 or WP_078928874.1 or WP_078928877.1 or WP_078929469.1 or WP_078929643.1

26. L-Cysteinylglycine transport via diffusion (extracellular to periplasm)
   Cys-Gly [extracellular space] ⇌ Cys-Gly [periplasm]
   Genes: WP_078928463.1 or WP_078928874.1 or WP_078929469.1 or WP_078929643.1

27. Choline transport via diffusion (extracellular to periplasm)
   Choline [extracellular space] ⇌ Choline [periplasm]
   Genes: WP_078928463.1 or WP_078928874.1 or WP_078929469.1 or WP_078929643.1

28. Chitobiose transport via diffusion (extracellular to periplasm)
   N,N'-diacetylchitobiose [extracellular space] ⇌ N,N'-diacetylchitobiose [periplasm]
   Genes: WP_078928874.1 or WP_078929469.1 or WP_078929643.1

29. Chloride (Cl-1) transport via diffusion (extracellular to periplasm)
   Chloride [extracellular space] ⇌ Chloride [periplasm]
   Genes: WP_078928463.1 or WP_078928874.1 or WP_078928877.1 or WP_078929469.1 or WP_078929643.1

30. Chloramphenicol transport via diffusion (extracellular to periplasm)
   Chloramphenicol [extracellular space] ⇌ Chloramphenicol [periplasm]
   Genes: WP_078928874.1 or WP_078929469.1 or WP_078929643.1

31. CO2 transport via diffusion (extracellular to periplasm)
   CO2 [extracellular space] ⇌ CO2 [periplasm]
   Genes: WP_078928463.1 or WP_078928874.1 or WP_078928877.1 or WP_078929469.1 or WP_078929643.1

32. Cobalt (Co+2) transport via diffusion (extracellular to periplasm)
   Co2+ [extracellular space] ⇌ Co2+ [periplasm]
   Genes: WP_078928463.1 or WP_078928874.1 or WP_078928877.1 or WP_078929469.1 or WP_078929643.1

33. Copper (Cu+2) transport via diffusion (extracellular to periplasm)
   Cu2+ [extracellular space] ⇌ Cu2+ [periplasm]
   Genes: WP_078928463.1 or WP_078928874.1 or WP_078928877.1 or WP_078929469.1 or WP_078929643.1

34. Cyanide transport via diffusion (extracellular to periplasm)
   Hydrogen cyanide [extracellular space] ⇌ Hydrogen cyanide [periplasm]
   Genes: WP_078928463.1 or WP_078928874.1 or WP_078929469.1 or WP_078929643.1

35. Cytidine transport via diffusion (extracellular to periplasm)
   Cytidine [extracellular space] ⇌ Cytidine [periplasm]
   Genes: WP_078928463.1 or WP_078928874.1 or WP_078929469.1 or WP_078929643.1

36. D-Alanine transport via diffusion (extracellular to periplasm)
   D-Alanine [extracellular space] ⇌ D-Alanine [periplasm]
   Genes: WP_078928463.1 or WP_078928874.1 or WP_078929469.1 or WP_078929643.1

37. DAMP transport via diffusion (extracellular to periplasm)
   DAMP [extracellular space] ⇌ DAMP [periplasm]
   Genes: WP_078928463.1 or WP_078928874.1 or WP_078929469.1 or WP_078929643.1

38. D-arabinose transport via diffusion (extracellular to periplasm)
   D Arabinose [extracellular space] ⇌ D Arabinose [periplasm]
   Genes: WP_078928874.1 or WP_078929469.1 or WP_078929517.1 or WP_078929643.1

39. Decanoate transport via diffusion (extracellular to periplasm)
   Decanoate (n-C10:0) [extracellular space] ⇌ Decanoate (n-C10:0) [periplasm]
   Genes: WP_078928463.1 or WP_078928874.1 or WP_078929469.1 or WP_078929643.1

40. DCMP transport via diffusion (extracellular to periplasm)
   DCMP [extracellular space] ⇌ DCMP [periplasm]
   Genes: WP_078928463.1 or WP_078928874.1 or WP_078929469.1 or WP_078929643.1

41. Deoxyguanosine transport via diffusion (extracellular to periplasm)
   Deoxyguanosine [extracellular space] ⇌ Deoxyguanosine [periplasm]
   Genes: WP_078928463.1 or WP_078928874.1 or WP_078929469.1 or WP_078929643.1

42. Dihydroxyacetone transport via diffusion (extracellular to periplasm)
   Dihydroxyacetone [extracellular space] ⇌ Dihydroxyacetone [periplasm]
   Genes: WP_078928463.1 or WP_078928874.1 or WP_078929469.1 or WP_078929643.1

43. Deoxyinosine transport via diffusion (extracellular to periplasm)
   Deoxyinosine [extracellular space] ⇌ Deoxyinosine [periplasm]
   Genes: WP_078928463.1 or WP_078928874.1 or WP_078929469.1 or WP_078929643.1

44. Dimethyl sulfoxide transport via diffusion (extracellular to periplasm)
   Dimethyl sulfoxide [extracellular space] ⇌ Dimethyl sulfoxide [periplasm]
   Genes: WP_078928463.1 or WP_078928874.1 or WP_078929469.1 or WP_078929643.1

45. Dimethyl sulfide transport via diffusion (extracellular to periplasm)
   Dimethyl sulfide [extracellular space] ⇌ Dimethyl sulfide [periplasm]
   Genes: WP_078928463.1 or WP_078928874.1 or WP_078929469.1 or WP_078929643.1

46. Dopamine transport via diffusion (extracellular to periplasm)
   Dopamine [extracellular space] ⇌ Dopamine [periplasm]
   Genes: WP_078928463.1 or WP_078928874.1 or WP_078929469.1 or WP_078929643.1

47. Doxorubicin transport via diffusion (extracellular to periplasm)
   Doxorubicin [extracellular space] ⇌ Doxorubicin [periplasm]
   Genes: WP_078928874.1 or WP_078929469.1 or WP_078929643.1

48. DUMP transport via diffusion (extracellular to periplasm)
   DUMP [extracellular space] ⇌ DUMP [periplasm]
   Genes: WP_078928463.1 or WP_078928874.1 or WP_078929469.1 or WP_078929643.1

49. Ethanol transport via diffusion (extracellular to periplasm)
   Ethanol [extracellular space] ⇌ Ethanol [periplasm]
   Genes: WP_078928463.1 or WP_078928874.1 or WP_078928877.1 or WP_078929469.1 or WP_078929643.1

50. Formaldehyde transport via diffusion (extracellular to periplasm)
   Formaldehyde [extracellular space] ⇌ Formaldehyde [periplasm]
   Genes: WP_078928463.1 or WP_078928874.1 or WP_078929469.1 or WP_078929643.1

51. Iron (II) transport via diffusion (extracellular to periplasm)
   Fe2+ [extracellular space] ⇌ Fe2+ [periplasm]
   Genes: WP_078928463.1 or WP_078928874.1 or WP_078928877.1 or WP_078929469.1 or WP_078929643.1

52. Iron (III) transport via diffusion (extracellular to periplasm)
   Fe3+ [extracellular space] ⇌ Fe3+ [periplasm]
   Genes: WP_078928463.1 or WP_078928874.1 or WP_078928877.1 or WP_078929469.1 or WP_078929643.1

53. Formate transport via diffusion (extracellular to periplasm)
   Formate [extracellular space] ⇌ Formate [periplasm]
   Genes: WP_078928463.1 or WP_078928874.1 or WP_078928877.1 or WP_078929469.1 or WP_078929643.1

54. D-fructose transport via diffusion (extracellular to periplasm)
   D-Fructose [extracellular space] ⇌ D-Fructose [periplasm]
   Genes: WP_078928463.1 or WP_078928874.1 or WP_078929469.1 or WP_078929643.1

55. Fumarate transport via diffusion (extracellular to periplasm)
   Fumarate [extracellular space] ⇌ Fumarate [periplasm]
   Genes: WP_078928463.1 or WP_078928874.1 or WP_078929469.1 or WP_078929643.1

56. Fusidic acid transport via diffusion (extracellular to periplasm)
   Fusidic acid [extracellular space] ⇌ Fusidic acid [periplasm]
   Genes: WP_078928874.1 or WP_078929469.1 or WP_078929643.1

57. Glycero-3-phosphocholine transport via diffusion (extracellular to periplasm)
   Sn-Glycero-3-phosphocholine [extracellular space] ⇌ Sn-Glycero-3-phosphocholine [periplasm]
   Genes: WP_078928463.1 or WP_078928874.1 or WP_078929469.1 or WP_078929643.1

58. Glycero-3-phospho-1-inositol transport via diffusion (extracellular to periplasm)
   Sn-Glycero-3-phospho-1-inositol [extracellular space] ⇌ Sn-Glycero-3-phospho-1-inositol [periplasm]
   Genes: WP_078928463.1 or WP_078928874.1 or WP_078929469.1 or WP_078929643.1

59. Glycerophosphserine transport via diffusion (extracellular to periplasm)
   Glycerophosphoserine [extracellular space] ⇌ Glycerophosphoserine [periplasm]
   Genes: WP_078928463.1 or WP_078928874.1 or WP_078929469.1 or WP_078929643.1

60. Beta D-galactose transport via diffusion (extracellular to periplasm)
   Beta D-Galactose [extracellular space] ⇌ Beta D-Galactose [periplasm]
   Genes: WP_078928463.1 or WP_078928874.1 or WP_078929469.1 or WP_078929643.1

61. L-galactonate transport via diffusion (extracellular to periplasm)
   L-Galactonate [extracellular space] ⇌ L-Galactonate [periplasm]
   Genes: WP_078928463.1 or WP_078928874.1 or WP_078929469.1 or WP_078929643.1

62. D-galactarte transport via diffusion (extracellular to periplasm)
   D-Galactarate [extracellular space] ⇌ D-Galactarate [periplasm]
   Genes: WP_078928463.1 or WP_078928874.1 or WP_078929469.1 or WP_078929643.1

63. D-galactose transport via diffusion (extracellular to periplasm)
   D-Galactose [extracellular space] ⇌ D-Galactose [periplasm]
   Genes: WP_078928463.1 or WP_078928874.1 or WP_078929469.1 or WP_078929643.1

64. Galactitol transport via diffusion (extracellular to periplasm)
   Galactitol [extracellular space] ⇌ Galactitol [periplasm]
   Genes: WP_078928463.1 or WP_078928874.1 or WP_078929469.1 or WP_078929643.1

65. D-galacturonate transport via diffusion (extracellular to periplasm)
   D-Galacturonate [extracellular space] ⇌ D-Galacturonate [periplasm]
   Genes: WP_078928463.1 or WP_078928874.1 or WP_078928877.1 or WP_078929469.1 or WP_078929643.1

66. D-gluconate transport via diffusion (extracellular to periplasm)
   D-Gluconate [extracellular space] ⇌ D-Gluconate [periplasm]
   Genes: WP_078928463.1 or WP_078928874.1 or WP_078929469.1 or WP_078929643.1

67. D-glucarate transport via diffusion (extracellular to periplasm)
   D-Glucarate [extracellular space] ⇌ D-Glucarate [periplasm]
   Genes: WP_078928463.1 or WP_078928874.1 or WP_078929469.1 or WP_078929643.1

68. Glucose transport via diffusion (extracellular to periplasm)
   D-Glucose [extracellular space] ⇌ D-Glucose [periplasm]
   Genes: WP_078928463.1 or WP_078928711.1 or WP_078928874.1 or WP_078929469.1 or WP_078929643.1

69. D-glucuronat transport via diffusion (extracellular to periplasm)
   D-Glucuronate [extracellular space] ⇌ D-Glucuronate [periplasm]
   Genes: WP_078928463.1 or WP_078928874.1 or WP_078928877.1 or WP_078929469.1 or WP_078929643.1

70. L-glutamine transport via diffusion (extracellular to periplasm)
   L-Glutamine [extracellular space] ⇌ L-Glutamine [periplasm]
   Genes: WP_078928463.1 or WP_078928874.1 or WP_078929469.1 or WP_078929643.1

71. L-glutamate transport via diffusion (extracellular to periplasm)
   L-Glutamate [extracellular space] ⇌ L-Glutamate [periplasm]
   Genes: WP_078928463.1 or WP_078928874.1 or WP_078929469.1 or WP_078929643.1

72. Glycerol-2-phosphate transport via diffusion (extracellular to periplasm)
   Glycerol 2-phosphate [extracellular space] ⇌ Glycerol 2-phosphate [periplasm]
   Genes: WP_078928463.1 or WP_078928874.1 or WP_078929469.1 or WP_078929643.1

73. Glycerol-3-phosphate transport via diffusion (extracellular to periplasm)
   Glycerol 3-phosphate [extracellular space] ⇌ Glycerol 3-phosphate [periplasm]
   Genes: WP_078928463.1 or WP_078928874.1 or WP_078929469.1 or WP_078929643.1

74. Glycolate transport via diffusion (extracellular to periplasm)
   Glycolate [extracellular space] ⇌ Glycolate [periplasm]
   Genes: WP_078928463.1 or WP_078928874.1 or WP_078929469.1 or WP_078929643.1

75. Glycerol transport via diffusion (extracellular to periplasm)
   Glycerol [extracellular space] ⇌ Glycerol [periplasm]
   Genes: WP_078928463.1 or WP_078928874.1 or WP_078928877.1 or WP_078929469.1 or WP_078929643.1

76. Glycine transport via diffusion (extracellular to periplasm)
   Glycine [extracellular space] ⇌ Glycine [periplasm]
   Genes: WP_078928463.1 or WP_078928874.1 or WP_078929469.1 or WP_078929643.1

77. Guanosine transport via diffusion (extracellular to periplasm)
   Guanosine [extracellular space] ⇌ Guanosine [periplasm]
   Genes: WP_078928463.1 or WP_078928874.1 or WP_078929469.1 or WP_078929643.1

78. Hydrogen peroxide transport via diffusion (external)
   Hydrogen peroxide [extracellular space] ⇌ Hydrogen peroxide [periplasm]
   Genes: WP_078928463.1 or WP_078928874.1 or WP_078929469.1 or WP_078929643.1

79. H2O transport via diffusion (extracellular to periplasm)
   H2O [extracellular space] ⇌ H2O [periplasm]
   Genes: WP_078927729.1 or WP_078927731.1 or WP_078928463.1 or WP_078928874.1 or WP_078928877.1 or WP_078929469.1 or WP_078929643.1 (can also be spontaneous)

80. H2s transport via diffusion (extracellular to periplasm)
   Hydrogen sulfide [extracellular space] ⇌ Hydrogen sulfide [periplasm]
   Genes: WP_078928463.1 or WP_078928874.1 or WP_078929469.1 or WP_078929643.1

81. Hydrogen transport via diffusion (extracellular to periplasm)
   H2 [extracellular space] ⇌ H2 [periplasm]
   Genes: WP_078928463.1 or WP_078928874.1 or WP_078928877.1 or WP_078929469.1 or WP_078929643.1

82. Mercury (Hg+2) transport via diffusion (extracellular to periplasm)
   Hg2+ [extracellular space] ⇌ Hg2+ [periplasm]
   Genes: WP_078928463.1 or WP_078928874.1 or WP_078929469.1 or WP_078929643.1

83. L-histidine transport via diffusion (extracellular to periplasm)
   L-Histidine [extracellular space] ⇌ L-Histidine [periplasm]
   Genes: WP_078928463.1 or WP_078928874.1 or WP_078929469.1 or WP_078929643.1

84. Proton transport via diffusion (extracellular to periplasm)
   H+ [extracellular space] ⇌ H+ [periplasm]
   Genes: WP_078928463.1 or WP_078928874.1 or WP_078928877.1 or WP_078929469.1 or WP_078929643.1

85. Hexanoate transport via diffusion (extracellular to periplasm)
   Hexanoate (n-C6:0) [extracellular space] ⇌ Hexanoate (n-C6:0) [periplasm]
   Genes: WP_078928463.1 or WP_078928874.1 or WP_078929469.1 or WP_078929643.1

86. Hypoxanthine transport via diffusion (extracellular to periplasm)
   Hypoxanthine [extracellular space] ⇌ Hypoxanthine [periplasm]
   Genes: WP_078928463.1 or WP_078928874.1 or WP_078928877.1 or WP_078929469.1 or WP_078929643.1

87. Citrate transport via diffusion extracellular to periplasm
   Isocitrate [extracellular space] ⇌ Isocitrate [periplasm]
   Genes: WP_078928874.1 or WP_078929469.1 or WP_078929643.1

88. L-isoleucine transport via diffusion (extracellular to periplasm)
   L-Isoleucine [extracellular space] ⇌ L-Isoleucine [periplasm]
   Genes: WP_078928463.1 or WP_078928874.1 or WP_078928877.1 or WP_078929469.1 or WP_078929643.1

89. Indole transport via diffusion (extracellular to periplasm)
   Indole [extracellular space] ⇌ Indole [periplasm]
   Genes: WP_078928463.1 or WP_078928874.1 or WP_078929469.1 or WP_078929643.1

90. Inositol transport via diffusion (extracellular to periplasm)
   Myo-Inositol [extracellular space] ⇌ Myo-Inositol [periplasm]
   Genes: WP_078928463.1 or WP_078928874.1 or WP_078929469.1 or WP_078929643.1

91. Potassium transport via diffusion (extracellular to periplasm)
   Potassium [extracellular space] ⇌ Potassium [periplasm]
   Genes: WP_078928463.1 or WP_078928874.1 or WP_078928877.1 or WP_078929469.1 or WP_078929643.1

92. L-alanyl-L-glutamate transport via diffusion (extracellular to periplasm)
   L-alanine-L-glutamate [extracellular space] ⇌ L-alanine-L-glutamate [periplasm]
   Genes: WP_078928874.1 or WP_078929469.1 or WP_078929643.1

93. Lactose transport via diffusion (extracellular to periplasm)
   Lactose [extracellular space] ⇌ Lactose [periplasm]
   Genes: WP_078928463.1 or WP_078928874.1 or WP_078929469.1 or WP_078929643.1

94. L-leucine transport via diffusion (extracellular to periplasm)
   L-Leucine [extracellular space] ⇌ L-Leucine [periplasm]
   Genes: WP_078928463.1 or WP_078928874.1 or WP_078928877.1 or WP_078929469.1 or WP_078929643.1

95. L-lactate transport via diffusion (extracellular to periplasm)
   L-Lactate [extracellular space] ⇌ L-Lactate [periplasm]
   Genes: WP_078928463.1 or WP_078928874.1 or WP_078929469.1 or WP_078929643.1

96. L-lysine transport via diffusion (extracellular to periplasm)
   L-Lysine [extracellular space] ⇌ L-Lysine [periplasm]
   Genes: WP_078928463.1 or WP_078928874.1 or WP_078928877.1 or WP_078929469.1 or WP_078929643.1

97. Malate transport via diffusion (extracellular to periplasm)
   L-Malate [extracellular space] ⇌ L-Malate [periplasm]
   Genes: WP_078928463.1 or WP_078928874.1 or WP_078929469.1 or WP_078929643.1

98. Melibiose transport via diffusion (extracellular to periplasm)
   Melibiose [extracellular space] ⇌ Melibiose [periplasm]
   Genes: WP_078928463.1 or WP_078928874.1 or WP_078929469.1 or WP_078929643.1

99. Methanol transport via diffusion (extracellular to periplasm)
   Methanol [extracellular space] ⇌ Methanol [periplasm]
   Genes: WP_078928874.1 or WP_078928877.1 or WP_078929469.1 or WP_078929643.1

100. L-methionine transport via diffusion (extracellular to periplasm)
   L-Methionine [extracellular space] ⇌ L-Methionine [periplasm]
   Genes: WP_078928463.1 or WP_078928874.1 or WP_078929469.1 or WP_078929643.1

101. Magnesium (Mg+2) transport via diffusion (extracellular to periplasm)
   Magnesium [extracellular space] ⇌ Magnesium [periplasm]
   Genes: WP_078928463.1 or WP_078928874.1 or WP_078928877.1 or WP_078929469.1 or WP_078929643.1

102. Minocycline transport via diffusion (extracellular to periplasm)
   Minocycline [extracellular space] ⇌ Minocycline [periplasm]
   Genes: WP_078928874.1 or WP_078929469.1 or WP_078929643.1

103. S-methyl-L-methionine transport via diffusion (extracellular to periplasm)
   S-Methyl-L-methionine [extracellular space] ⇌ S-Methyl-L-methionine [periplasm]
   Genes: WP_078928463.1 or WP_078928874.1 or WP_078929469.1 or WP_078929643.1

104. Manganese (Mn+2) transport via diffusion (extracellular to periplasm)
   Mn2+ [extracellular space] ⇌ Mn2+ [periplasm]
   Genes: WP_078928463.1 or WP_078928874.1 or WP_078928877.1 or WP_078929469.1 or WP_078929643.1

105. Nitrious oxide transport via diffusion (extracellular to periplasm)
   Nitrous oxide [extracellular space] ⇌ Nitrous oxide [periplasm]
   Genes: WP_078928463.1 or WP_078928874.1 or WP_078929469.1 or WP_078929643.1

106. Nicotinic acid transport via diffusion (extracellular to periplasm)
   Nicotinate [extracellular space] ⇌ Nicotinate [periplasm]
   Genes: WP_078928463.1 or WP_078928874.1 or WP_078929469.1 or WP_078929643.1

107. Sodium transport via diffusion (extracellular to periplasm)
   Sodium [extracellular space] ⇌ Sodium [periplasm]
   Genes: WP_078928463.1 or WP_078928874.1 or WP_078928877.1 or WP_078929469.1 or WP_078929643.1

108. Ammonia transport via diffusion (extracellular to periplasm)
   Ammonium [extracellular space] ⇌ Ammonium [periplasm]
   Genes: WP_078928463.1 or WP_078928874.1 or WP_078928877.1 or WP_078929469.1 or WP_078929643.1 (can also be spontaneous)

109. Nickel transport via diffusion (extracellular to periplasm)
   Nickel [extracellular space] ⇌ Nickel [periplasm]
   Genes: WP_078928463.1 or WP_078928874.1 or WP_078928877.1 or WP_078929469.1 or WP_078929643.1

110. NMN transport via diffusion (extracellular to periplasm)
   NMN [extracellular space] ⇌ NMN [periplasm]
   Genes: WP_078928463.1 or WP_078928874.1 or WP_078929469.1 or WP_078929643.1

111. Nitrite transport via diffusion (extracellular to periplasm)
   Nitrite [extracellular space] ⇌ Nitrite [periplasm]
   Genes: WP_078928463.1 or WP_078928874.1 or WP_078928877.1 or WP_078929469.1 or WP_078929643.1

112. Nitrate transport via diffusion (extracellular to periplasm)
   Nitrate [extracellular space] ⇌ Nitrate [periplasm]
   Genes: WP_078928463.1 or WP_078928874.1 or WP_078928877.1 or WP_078929469.1 or WP_078929643.1

113. Nitric oxide transport via diffusion (extracellular to periplasm)
   Nitric oxide [extracellular space] ⇌ Nitric oxide [periplasm]
   Genes: WP_078928463.1 or WP_078928874.1 or WP_078929469.1 or WP_078929643.1

114. Oxygen transport via diffusion (extracellular to periplasm)
   O2 [extracellular space] ⇌ O2 [periplasm]
   Genes: WP_078928463.1 or WP_078928874.1 or WP_078929469.1 or WP_078929643.1

115. Octanoate transport via diffusion (extracellular to periplasm)
   Octanoate (n-C8:0) [extracellular space] ⇌ Octanoate (n-C8:0) [periplasm]
   Genes: WP_078928463.1 or WP_078928874.1 or WP_078929469.1 or WP_078929643.1

116. Ornithine transport via diffusion (extracellular to periplasm)
   Ornithine [extracellular space] ⇌ Ornithine [periplasm]
   Genes: WP_078928463.1 or WP_078928874.1 or WP_078929469.1 or WP_078929643.1

117. Phenethylacetaldehyde transport via diffusion (extracellular to periplasm)
   Phenylacetaldehyde [extracellular space] ⇌ Phenylacetaldehyde [periplasm]
   Genes: WP_078928463.1 or WP_078928874.1 or WP_078929469.1 or WP_078929643.1

118. L-phenylalanine transport via diffusion (extracellular to periplasm)
   L-Phenylalanine [extracellular space] ⇌ L-Phenylalanine [periplasm]
   Genes: WP_078928463.1 or WP_078928874.1 or WP_078929469.1 or WP_078929643.1

119. Phosphate transport via diffusion (extracellular to periplasm)
   Phosphate [extracellular space] ⇌ Phosphate [periplasm]
   Genes: WP_078928463.1 or WP_078928874.1 or WP_078928877.1 or WP_078929469.1 or WP_078929643.1

120. Pantothenate transport via diffusion (extracellular to periplasm)
   (R)-Pantothenate [extracellular space] ⇌ (R)-Pantothenate [periplasm]
   Genes: WP_078928463.1 or WP_078928874.1 or WP_078929469.1 or WP_078929643.1

121. Propanal transport via diffusion (extracellular to periplasm)
   Propanal [extracellular space] ⇌ Propanal [periplasm]
   Genes: WP_078928463.1 or WP_078928874.1 or WP_078929469.1 or WP_078929643.1

122. Propionate transport via diffusion
   Propionate (n-C3:0) [extracellular space] ⇌ Propionate (n-C3:0) [periplasm]
   Genes: WP_078928463.1 or WP_078928874.1 or WP_078928877.1 or WP_078929469.1 or WP_078929643.1

123. L-Prolinylglycine transport via diffusion (extracellular to periplasm)
   L-Prolinylglycine [extracellular space] ⇌ L-Prolinylglycine [periplasm]
   Genes: WP_078928463.1 or WP_078928874.1 or WP_078929469.1 or WP_078929643.1

124. L-proline transport via diffusion (extracellular to periplasm)
   L-Proline [extracellular space] ⇌ L-Proline [periplasm]
   Genes: WP_078928463.1 or WP_078928874.1 or WP_078929469.1 or WP_078929643.1

125. Putrescine transport via diffusion (extracellular to periplasm)
   Putrescine [extracellular space] ⇌ Putrescine [periplasm]
   Genes: WP_078928463.1 or WP_078928874.1 or WP_078929469.1 or WP_078929643.1

126. Pyridoxamine transport via diffusion (extracellular)
   Pyridoxamine [extracellular space] ⇌ Pyridoxamine [periplasm]
   Genes: WP_078928874.1 or WP_078929469.1 or WP_078929643.1

127. Pyridoxine transport via diffusion (extracellular)
   Pyridoxine [extracellular space] ⇌ Pyridoxine [periplasm]
   Genes: WP_078928874.1 or WP_078929469.1 or WP_078929643.1

128. Pyruvate transport via diffusion (extracellular to periplasm)
   Pyruvate [extracellular space] ⇌ Pyruvate [periplasm]
   Genes: WP_078928463.1 or WP_078928874.1 or WP_078928877.1 or WP_078929469.1 or WP_078929643.1

129. Quinate transport via diffusion (extracellular to periplasm)
   Quinate [extracellular space] ⇌ Quinate [periplasm]
   Genes: WP_078928874.1 or WP_078929469.1 or WP_078929643.1

130. Ribose transport via diffusion (extracellular to periplasm)
   D-Ribose [extracellular space] ⇌ D-Ribose [periplasm]
   Genes: WP_078928463.1 or WP_078928874.1 or WP_078929469.1 or WP_078929643.1

131. L-serine transport via diffusion (extracellular to periplasm)
   L-Serine [extracellular space] ⇌ L-Serine [periplasm]
   Genes: WP_078928463.1 or WP_078928874.1 or WP_078929469.1 or WP_078929643.1

132. Sulfite transport via diffusion (extracellular to periplasm)
   Sulfite [extracellular space] ⇌ Sulfite [periplasm]
   Genes: WP_078928463.1 or WP_078928874.1 or WP_078928877.1 or WP_078929469.1 or WP_078929643.1

133. Sulfate transport via diffusion (extracellular to periplasm)
   Sulfate [extracellular space] ⇌ Sulfate [periplasm]
   Genes: WP_078928463.1 or WP_078928874.1 or WP_078928877.1 or WP_078929469.1 or WP_078929643.1

134. Spermidine transport via diffusion (extracellular to periplasm)
   Spermidine [extracellular space] ⇌ Spermidine [periplasm]
   Genes: WP_078928463.1 or WP_078928874.1 or WP_078929469.1 or WP_078929643.1

135. Succinate transport via diffusion (extracellular to periplasm)
   Succinate [extracellular space] ⇌ Succinate [periplasm]
   Genes: WP_078928463.1 or WP_078928874.1 or WP_078929469.1 or WP_078929643.1

136. Sucrose transport transport via diffusion (extracellular to periplasm)
   Sucrose [extracellular space] ⇌ Sucrose [periplasm]
   Genes: WP_078928874.1 or WP_078929469.1 or WP_078929643.1

137. Sucrose transport via permease
   Sucrose [periplasm] → Sucrose [cytosol]

138. D-tartrate transport via diffusion (extracellular to periplasm)
   D-tartrate [extracellular space] ⇌ D-tartrate [periplasm]
   Genes: WP_078928874.1 or WP_078929469.1 or WP_078929643.1

139. Thiocyanate transport via diffusion (extracellular to periplasm)
   Thiocyanate [extracellular space] ⇌ Thiocyanate [periplasm]
   Genes: WP_078928463.1 or WP_078928874.1 or WP_078929469.1 or WP_078929643.1

140. Tetrathionate transport via diffusion extracellular to periplasm
   Tetrathionate [extracellular space] ⇌ Tetrathionate [periplasm]
   Genes: WP_078928874.1 or WP_078929469.1 or WP_078929643.1

141. Thymidine transport via diffusion (extracellular to periplasm)
   Thymidine [extracellular space] ⇌ Thymidine [periplasm]
   Genes: WP_078928463.1 or WP_078928874.1 or WP_078929469.1 or WP_078929643.1

142. L-threonine transport via diffusion (extracellular to periplasm)
   L-Threonine [extracellular space] ⇌ L-Threonine [periplasm]
   Genes: WP_078928463.1 or WP_078928874.1 or WP_078929469.1 or WP_078929643.1

143. Trimethylamine N-oxide transport via diffusion (extracellular to periplasm)
   Trimethylamine N-oxide [extracellular space] ⇌ Trimethylamine N-oxide [periplasm]
   Genes: WP_078928463.1 or WP_078928874.1 or WP_078929469.1 or WP_078929643.1

144. Trimethylamine transport via diffusion (extracellular to periplasm)
   Trimethylamine [extracellular space] ⇌ Trimethylamine [periplasm]
   Genes: WP_078928463.1 or WP_078928874.1 or WP_078929469.1 or WP_078929643.1

145. Trehalose transport via diffusion (extracellular to periplasm)
   Trehalose [extracellular space] ⇌ Trehalose [periplasm]
   Genes: WP_078928463.1 or WP_078928874.1 or WP_078929469.1 or WP_078929643.1

146. Thiosulfate transport via diffusion (extracellular to periplasm)
   Thiosulfate [extracellular space] ⇌ Thiosulfate [periplasm]
   Genes: WP_078928463.1 or WP_078928874.1 or WP_078928877.1 or WP_078929469.1 or WP_078929643.1

147. Tetracycline transport via diffusion (extracellular to periplasm)
   Tetracycline [extracellular space] ⇌ Tetracycline [periplasm]
   Genes: WP_078928874.1 or WP_078929469.1 or WP_078929643.1

148. Phopho-L-tyrosine transport via diffusion (extracellular to periplasm)
   Phosphotyrosine [extracellular space] ⇌ Phosphotyrosine [periplasm]
   Genes: WP_078928463.1 or WP_078928874.1 or WP_078929469.1 or WP_078929643.1

149. L-tyrosine transport via diffusion (extracellular to periplasm)
   L-Tyrosine [extracellular space] ⇌ L-Tyrosine [periplasm]
   Genes: WP_078928463.1 or WP_078928874.1 or WP_078929469.1 or WP_078929643.1

150. UDP-N-acetyl-D-glucosamine transport via diffusion (extracellular to periplasm)
   UDP-N-acetyl-D-glucosamine [extracellular space] ⇌ UDP-N-acetyl-D-glucosamine [periplasm]
   Genes: WP_078928463.1 or WP_078928874.1 or WP_078929469.1 or WP_078929643.1

151. UMP transport via diffusion (extracellular to periplasm)
   UMP [extracellular space] ⇌ UMP [periplasm]
   Genes: WP_078928463.1 or WP_078928874.1 or WP_078929469.1 or WP_078929643.1

152. Urea transport via diffusion (extracellular to periplasm)
   Urea [extracellular space] ⇌ Urea [periplasm]
   Genes: WP_078928463.1 or WP_078928874.1 or WP_078929469.1 or WP_078929643.1

153. L-valine transport via diffusion (extracellular to periplasm)
   L-Valine [extracellular space] ⇌ L-Valine [periplasm]
   Genes: WP_078928463.1 or WP_078928874.1 or WP_078928877.1 or WP_078929469.1 or WP_078929643.1

154. Xanthine transport via diffusion (extracellular to periplasm)
   Xanthine [extracellular space] ⇌ Xanthine [periplasm]
   Genes: WP_078928463.1 or WP_078928874.1 or WP_078929469.1 or WP_078929643.1

155. Xanthosine transport via diffusion (extracellular to periplasm)
   Xanthosine [extracellular space] ⇌ Xanthosine [periplasm]
   Genes: WP_078928463.1 or WP_078928874.1 or WP_078929469.1 or WP_078929643.1

156. D-xylose transport via diffusion (extracellular to periplasm)
   D-Xylose [extracellular space] ⇌ D-Xylose [periplasm]
   Genes: WP_078928463.1 or WP_078928874.1 or WP_078929469.1 or WP_078929643.1

157. L-xylulose transport via diffusion (extracellular to periplasm)
   L-Xylulose [extracellular space] ⇌ L-Xylulose [periplasm]
   Genes: WP_078928463.1 or WP_078928874.1 or WP_078929469.1 or WP_078929643.1

158. Zinc (Zn+2) transport via diffusion (extracellular to periplasm)
   Zinc [extracellular space] ⇌ Zinc [periplasm]
   Genes: WP_078928463.1 or WP_078928874.1 or WP_078928877.1 or WP_078929469.1 or WP_078929643.1